Methane metabolism in Lactiplantibacillus plantarum
Subsystem of Lactobacillus plantarum strain UBA4900 (Tjmoutinho/Lactobacillus), a genome-scale metabolic model of Lactiplantibacillus plantarum. It holds 3 reactions and 6 genes.
The model file names no subsystems; reactions are grouped by the subsystem or pathway that their identifiers have in BiGG, VMH, KEGG or MetaCyc, so a group may be only a fragment of its pathway.

- ATP + D-fructose-6-phosphate ⇌ ADP + H+ + D-fructose-1,6-bisphosphate in the cytosol. ATP:D-fructose-6-phosphate 1-phosphotransferase (EC 2.7.1.11), encoded by 1590_._592_._peg_._2949 or (1590_._592_._peg_._2714 or 1590_._592_._peg_._3167 or 1590_._592_._peg_._3168).
- H2O + D-fructose-1,6-bisphosphate → Phosphate + D-fructose-6-phosphate in the cytosol. D-Fructose-1,6-bisphosphate 1-phosphohydrolase (EC 3.1.3.11), encoded by 1590_._592_._peg_._310.
- D-fructose-1,6-bisphosphate ⇌ Glycerone-phosphate + Glyceraldehyde3-phosphate in the cytosol. D-fructose-1,6-bisphosphate D-glyceraldehyde-3-phosphate-lyase (glycerone-phosphate-forming) (EC 4.1.2.13), encoded by 1590_._592_._peg_._1766.

Genes: 1590_._592_._peg_._2949, 1590_._592_._peg_._2714, 1590_._592_._peg_._3167, 1590_._592_._peg_._3168, 1590_._592_._peg_._310, 1590_._592_._peg_._1766